Generic genome-scale metabolic model of Homo sapiens (QuantitativeBiology/ai-hackathon-humangem): Glutathione metabolism
Organism: Homo sapiens
17 reactions and 32 genes.

1. S-(hydroxymethyl)glutathione dehydrogenase, EC 1.1.1.284
   formylglutathione + H+ + NADH <-> hydroxymethylglutathione + NAD+  (cytosol)
   Genes: ADH5
   Evidence: PMID 18288723

2. S-Formylglutathione hydrolase, EC 3.1.2.12
   formylglutathione + H2O -> formate + GSH + H+  (cytosol)
   Genes: ESD
   Evidence: PMID 18288723

3. glutathione:hydrogen-peroxide oxidoreductase, EC 1.11.1.9, 1.11.1.24, 1.11.1.25, 1.11.1.26, 1.11.1.27, 1.11.1.28, 1.11.1.29
   2 GSH + H2O2 -> GSSG + 2 H2O  (cytosol)
   Genes: GPX7 or PRDX1 or PRDX6 or PRDX5 or GPX8 or PRDX3 or GPX4 or PRDX2 or GPX2 or GPX6 or GPX3 or GPX5 or GPX1
   Evidence: PMID 12427732, 2229017, 25178, 28781, 4209402, 6882790, 7437054

4. glutathione:NAD+ oxidoreductase, EC 1.8.1.7
   GSSG + H+ + NADH -> 2 GSH + NAD+  (cytosol)
   Genes: GSR
   Evidence: PMID 10781871, 12821209, 237878, 31912, 4380255, 8981046, 9621574

5. glutathione gamma-glutamylaminopeptidase, EC 2.3.2.2, 3.4.11.4
   GSH + H2O -> cys-gly + glutamate  (cytosol)
   Genes: GGT5 or GGT1 or GGTLC2 or GGT7 or GGT6 or GGTLC3
   Evidence: PMID 1968061, 3511062

6. L-cysteinylglycine dipeptidase, EC 3.4.11.1, 3.4.11.2
   cys-gly + H2O -> cysteine + glycine  (cytosol)
   Genes: LAP3 or NPEPPS or ANPEP
   Evidence: PMID 16189153, 9751082

7. L-glutamate:L-cysteine gamma-ligase (ADP-forming), EC 6.3.2.2
   ATP + cysteine + glutamate -> ADP + gamma-glutamyl-cysteine + H+ + Pi  (cytosol)
   Genes: GCLC and GCLM
   Evidence: PMID 10218110, 10978506

8. gamma-L-glutamyl-L-cysteine:glycine ligase (ADP-forming), EC 6.3.2.3
   ATP + gamma-glutamyl-cysteine + glycine -> ADP + GSH + H+ + Pi  (cytosol)
   Genes: GSS
   Evidence: PMID 10978506, 11080313, 2888673

9. gamma-glutamyltransferase (alanine), EC 2.3.2.2
   alanine [cytosol] + GSH [cytosol] -> (5-L-glutamyl)-L-amino acid [extracellular] + cys-gly [extracellular]
   Genes: GGT5 or GGT1 or GGTLC2 or GGT7 or GGTLC1 or GGT6

10. gamma-glutamylcyclotransferase ((5-L-glutamyl)-L-amino acid), EC 4.3.2.9
   (5-L-glutamyl)-L-amino acid [extracellular] -> 5-oxoproline [cytosol] + alanine [cytosol]
   Genes: GGCT or GGACT

11. 5-oxo-L-proline amidohydrolase (ATP-hydrolysing), EC 3.5.2.9
   5-oxoproline + ATP + 2 H2O -> ADP + glutamate + H+ + Pi  (cytosol)
   Genes: OPLAH
   Evidence: PMID 10078874, 9516961

12. L-cysteinylglycine dipeptidase, EC 3.4.11.1, 3.4.11.2
   cys-gly + H2O -> cysteine + glycine  (extracellular)
   Genes: LAP3 or NPEPPS or ANPEP
   Evidence: PMID 16189153, 9751082

13. gamma-glutamylcyclotransferase (gamma-glutamyl-cysteine), EC 4.3.2.9
   gamma-glutamyl-cysteine -> 5-oxoproline + cysteine  (cytosol)
   Genes: GGCT or GGACT
   Evidence: PMID 6137189

14. glutathione:hydrogen-peroxide oxidoreductase, EC 1.11.1.9, 1.11.1.24, 1.11.1.25, 1.11.1.26, 1.11.1.27, 1.11.1.28, 1.11.1.29
   2 GSH + H2O2 -> GSSG + 2 H2O  (extracellular)
   Genes: GPX7 or PRDX1 or PRDX6 or PRDX5 or GPX8 or GPX4 or PRDX2 or GPX2 or GPX6 or GPX3 or GPX5 or GPX1
   Evidence: PMID 12427732, 2229017, 25178, 28781, 4209402, 6882790, 7437054

15. glutathione gamma-glutamylaminopeptidase, EC 2.3.2.2, 3.4.11.4
   GSH + H2O -> cys-gly + glutamate  (extracellular)
   Genes: GGT5 or GGT1 or GGTLC2 or GGT7 or GGT6 or GGTLC3
   Evidence: PMID 1968061, 3511062

16. glutathione:NAD+ oxidoreductase, EC 1.8.1.7
   GSSG + H+ + NADH -> 2 GSH + NAD+  (mitochondria)
   Genes: GSR
   Evidence: PMID 10781871, 12821209, 237878, 31912, 4380255, 8981046, 9621574

17. glutathione:hydrogen-peroxide oxidoreductase, EC 1.11.1.9, 1.11.1.24, 1.11.1.25, 1.11.1.26, 1.11.1.27, 1.11.1.28, 1.11.1.29
   2 GSH + H2O2 -> GSSG + 2 H2O  (mitochondria)
   Genes: GPX7 or PRDX1 or PRDX6 or PRDX5 or GPX8 or PRDX3 or GPX4 or PRDX2 or GPX2 or GPX6 or GPX3 or GPX5 or GPX1
   Evidence: PMID 12427732, 2229017, 25178, 28781, 4209402, 6882790, 7437054

Genes: GSR, OPLAH, ADH5, ESD, GPX7, PRDX1, PRDX6, PRDX5, GPX8, PRDX3, GPX4, PRDX2, GPX2, GPX6, GPX3, GPX5, GPX1, GGT5, GGT1, GGTLC2, GGT7, GGT6, GGTLC3, GCLC, GCLM, GSS, LAP3, NPEPPS, ANPEP, GGCT, GGACT, GGTLC1